A KEGG organism pathway
Organism: Leptospira interrogans serovar Lai IPAV (Prokaryotes > Bacteria > Spirochaetota > Leptospira)
Projected from a reference pathway through KEGG orthologs, so not all of it need apply to this organism.

Interactions and regulation (reference wiring, genes placed by orthology)
Key: -> activation, -| inhibition, => induced expression, =| repressed expression, --- binding, -+- dissociation, ..> indirect effect, -/- lost interaction, ... state change.
LIF_A1627 [creC] -> LIF_A1626 [creB] (phosphorylation)
Potassium cation -> kdpD
kdpD -> LIF_A2512 [kdpE] (phosphorylation)
LIF_A2512 [kdpE] => kdpA; kdpB; kdpC

Genes
LIF_A3388: alkaline phosphatase [K01113; EC 3.1.3.1]
[EC:3.1.3.1]
pstS (LIF_B238): ABC-type phosphate transport system protein PstS [K02040]
degQ (LIF_A0662): trypsin-like serine protease [K04771; EC 3.4.21.107]
LIF_A1627: sensory histidine kinase CreC [K07641; EC 2.7.13.3]
LIF_A1626: response regulator containing a signal receiver domain and a DNA/RNA polymerase-binding domain [K07663]
LIF_A1631: endoflagellar filament core protein [K02406]
LIF_A1632: flagellin protein [K02406]
flgL (LIF_A1978): endoflagellar hook-filament protein [K02406]
LIF_A1979: endoflagellar filament core protein [K02406]
LIF_A2131: RNA polymerase sigma factor WhiG [K02405]
motA (LIF_A0539): endoflagellar motor protein [K02556]
motA (LIF_A2878): endoflagellar motor protein [K02556]
kdpD (LIF_A2513): histidine kinase sensor protein [K07646; EC 2.7.13.3]
LIF_A2512: response regulator containing a signal receiver domain and a DNA/RNA polymerase-binding domain [K07667]
kdpA (LIF_A2516): potassium-transporting ATPase chain [K01546]
kdpB (LIF_A2515): potassium-transporting ATPase chain [K01547; EC 7.2.2.6]
kdpC (LIF_A2514): potassium-transporting ATPase chain [K01548]

This pathway is Two-component system - Leptospira interrogans serovar Lai IPAV.
KEGG pathway lie02020
Class: Environmental Information Processing > Signal transduction
